Arginine and proline metabolism in Nitrobacter hamburgensis (strain X14 / DSM 10229)
Subsystem of Path2Models BMID000000141652, a genome-scale metabolic model of Nitrobacter hamburgensis (strain X14 / DSM 10229). It holds 48 reactions and 55 genes.
The model assigns no subsystems; reactions are grouped by the KEGG pathway of their KEGG reaction, so a group may be only a fragment of its pathway. Arrows are two-way because the pipeline did not curate directions.

- L-argininium(1+) + fumarate(2-) <-> (N(omega)-L-arginino)succinate(1-) in the intracellular. 2-(Nomega-L-arginino)succinate arginine-lyase (fumarate-forming) (EC 4.3.2.1), encoded by Nham_3477 or MetaCyc_GHP7_3532_MONOMER.
- H(+) + diphosphate(3-) + AMP + (N(omega)-L-arginino)succinate(1-) <-> L-citrulline zwitterion + ATP + L-aspartate(1-) in the intracellular. L-Citrulline:L-aspartate ligase (AMP-forming) (EC 6.3.4.5), encoded by Nham_3623 or MetaCyc_GHP7_3680_MONOMER.
- H(+) + L-citrulline zwitterion + phosphate <-> L-ornithinium(1+) + carbamoyl phosphate(2-) in the intracellular. Carbamoyl-phosphate:L-ornithine carbamoyltransferase (EC 2.1.3.3), encoded by MetaCyc_GHP7_655_MONOMER.
- H2O + L-argininium(1+) <-> L-ornithinium(1+) + urea in the intracellular. L-Arginine amidinohydrolase (EC 3.5.3.1), encoded by Nham_0447 or MetaCyc_GHP7_453_MONOMER.
- L-ornithinium(1+) + N-acetyl-L-glutamate(2-) <-> N(2)-acetyl-L-ornithine zwitterion + L-glutamate in the intracellular. N2-Acetyl-L-ornithine:L-glutamate N-acetyltransferase (EC 2.3.1.35), encoded by Nham_0483 or MetaCyc_GHP7_490_MONOMER.
- 2-oxoglutarate + N(2)-acetyl-L-ornithine zwitterion <-> 2-acetamido-5-oxopentanoate + L-glutamate in the intracellular. N2-Acetyl-L-ornithine:2-oxoglutarate aminotransferase (EC 2.6.1.11), encoded by Nham_0642 or MetaCyc_GHP7_654_MONOMER.
- H(+) + N-acetyl-L-gamma-glutamyl phosphate(3-) + NADPH <-> 2-acetamido-5-oxopentanoate + NADP(+) + phosphate in the intracellular. N-acetyl-L-glutamate-5-semialdehyde:NADP+ 5-oxidoreductase (phosphrylating) (EC 1.2.1.38), encoded by Nham_2314 or MetaCyc_GHP7_2354_MONOMER.
- H2O + NADP(+) + L-glutamate <-> H(+) + NH4(+) + 2-oxoglutarate + NADPH in the intracellular. L-Glutamate:NADP+ oxidoreductase (deaminating) (EC 1.4.1.13, 1.4.1.2, 1.4.1.3, 1.4.1.4), encoded by Nham_2702 or Nham_0996 or Nham_1103 or Nham_1137 or Nham_1138 or MetaCyc_GHP7_1015_MONOMER or MetaCyc_GHP7_1156_MONOMER.
- H2O + NAD(+) + L-glutamate <-> H(+) + NADH(2-) + NH4(+) + 2-oxoglutarate in the intracellular. L-glutamate:NAD+ oxidoreductase (deaminating) (EC 1.4.1.2, 1.4.1.3, 1.4.1.4), encoded by Nham_2702 or Nham_0996 or Nham_1103 or Nham_1137 or Nham_1138.
- L-ornithinium(1+) + 2-oxoglutarate <-> L-glutamic 5-semialdehyde zwitterion + L-glutamate in the intracellular. L-Ornithine:2-oxo-acid aminotransferase (EC 2.6.1.13), encoded by Nham_2676 or Nham_3111.
- H2O + L-glutamic 5-semialdehyde zwitterion + NAD(+) <-> 2 H(+) + NADH(2-) + L-glutamate in the intracellular. L-Glutamate 5-semialdehyde:NAD+ oxidoreductase (EC 1.5.1.12), encoded by Nham_3398.
- H(+) + L-glutamine zwitterion + ADP + phosphate <-> NH4(+) + ATP + L-glutamate in the intracellular. L-Glutamate:ammonia ligase (ADP-forming) (EC 6.3.1.2), encoded by Nham_2234 or MetaCyc_GHP7_2273_MONOMER.
- 2 H2O + (S)-1-pyrroline-5-carboxylate + NAD(+) <-> H(+) + NADH(2-) + L-glutamate in the intracellular. (S)-1-pyrroline-5-carboxylate:NAD+ oxidoreductase (EC 1.5.1.-, 1.5.1.12), encoded by Nham_3398.
- 2 H2O + (S)-1-pyrroline-5-carboxylate + NADP(+) <-> H(+) + NADPH + L-glutamate in the intracellular. (S)-1-pyrroline-5-carboxylate:NADP+ oxidoreductase (EC 1.5.1.12), encoded by Nham_3398 or MetaCyc_GHP7_3452_MONOMER.
- H(+) + CoA + N-acetyl-L-glutamate(2-) <-> acetyl-CoA(4-) + L-glutamate in the intracellular. acetyl-CoA:L-glutamate N-acetyltransferase (EC 2.1.4.1, 2.3.1.1), encoded by Nham_0483 or MetaCyc_GHP7_490_MONOMER.
- 2-oxoglutarate + 4-hydroxy-L-glutamate(1-) <-> L-glutamate + D-4-hydroxy-2-oxoglutarate in the intracellular. L-erythro-4-hydroxyglutamate:2-oxoglutarate aminotransferase (EC 2.6.1.1, 2.6.1.23), encoded by Nham_1103 or Nham_1840.
- 4-hydroxy-L-glutamate(1-) + oxaloacetate <-> D-4-hydroxy-2-oxoglutarate + D-aspartate(1-) in the intracellular. D-Aspartate:2-oxoglutarate aminotransferase (EC 2.6.1.21), encoded by Nham_1840 or Nham_1103.
- ATP + L-glutamate <-> L-gamma-glutamyl phosphate(2-) + ADP in the intracellular. ATP:L-glutamate 5-phosphotransferase (EC 2.7.2.11), encoded by Nham_0518 or MetaCyc_GHP7_3007_MONOMER or MetaCyc_GHP7_3009_MONOMER or MetaCyc_GHP7_527_MONOMER.
- H(+) + L-gamma-glutamyl phosphate(2-) + NADPH <-> L-glutamic 5-semialdehyde zwitterion + NADP(+) + phosphate in the intracellular. L-glutamate-5-semialdehyde:NADP+ 5-oxidoreductase (phosphorylating) (EC 1.2.1.41), encoded by Nham_0520 or MetaCyc_GHP7_529_MONOMER.
- H(+) + H2O + (S)-1-pyrroline-5-carboxylate <-> L-glutamic 5-semialdehyde zwitterion in the intracellular. R03314, no gene assigned.
- 2 H(+) + (S)-1-pyrroline-5-carboxylate + NADPH <-> L-proline + NADP(+) in the intracellular. L-Proline:NADP+ 5-oxidoreductase (EC 1.5.1.2), encoded by Nham_3106 or Nham_3398 or MetaCyc_GHP7_3157_MONOMER.
- H(+) + H(+) + NADPH + 1-pyrroline-3-hydroxy-5-carboxylate <-> NADP(+) + trans-4-hydroxy-L-proline zwitterion in the intracellular. trans-4-Hydroxy-L-proline:NADP+ 5-oxidoreductase (EC 1.5.1.12, 1.5.1.2), encoded by Nham_3106.
- H(+) + H(+) + NADH(2-) + 1-pyrroline-3-hydroxy-5-carboxylate <-> NAD(+) + trans-4-hydroxy-L-proline zwitterion in the intracellular. trans-4-Hydroxy-L-proline:NAD+ 5-oxidoreductase (EC 1.5.1.12, 1.5.1.2), encoded by Nham_3106.
- H(+) + FADH2 + 1-pyrroline-3-hydroxy-5-carboxylate <-> trans-4-hydroxy-L-proline zwitterion + FAD in the intracellular. trans-4-Hydroxy-L-proline:(acceptor) oxidoreductase (EC 1.5.-.-, 1.5.1.12, 1.5.99.8), encoded by Nham_3106.
- H(+) + H(+) + NADH(2-) + (S)-1-pyrroline-5-carboxylate <-> L-proline + NAD(+) in the intracellular. L-Proline:NAD+ 5-oxidoreductase (EC 1.5.1.2, 1.5.99.8), encoded by Nham_3106 or Nham_3398.
- 2 H2O + NAD(+) + 1-pyrroline-3-hydroxy-5-carboxylate <-> H(+) + NADH(2-) + 4-hydroxy-L-glutamate(1-) in the intracellular. L-1-Pyrroline-3-hydroxy-5-carboxylate:NAD+ oxidoreductase (EC 1.5.1.-, 1.5.1.12), encoded by Nham_3398 or MetaCyc_GHP7_3452_MONOMER.
- 2 H2O + NADP(+) + 1-pyrroline-3-hydroxy-5-carboxylate <-> H(+) + 4-hydroxy-L-glutamate(1-) + NADPH in the intracellular. L-1-Pyrroline-3-hydroxy-5-carboxylate:NADP+ oxidoreductase (EC 1.5.1.12), encoded by Nham_3398.
- H2O + L-4-hydroxyglutamate semialdehyde + NAD(+) <-> 2 H(+) + NADH(2-) + 4-hydroxy-L-glutamate(1-) in the intracellular. L-erythro-4-Hydroxyglutamate:NAD+ oxidoreductase (EC 1.5.1.12, 1.5.99.8), encoded by Nham_3398.
- H2O + 4-ammoniobutanal + NAD(+) <-> 2 H(+) + NADH(2-) + 4-aminobutanoate in the intracellular. 4-aminobutanal:NAD+ 1-oxidoreductase (EC 1.2.1.-, 1.2.1.19, 1.2.1.3), encoded by Nham_3110.
- H2O + 4-ammoniobutanal + NADP(+) <-> 2 H(+) + 4-aminobutanoate + NADPH in the intracellular. 4-Aminobutyraldehyde:NAD+ oxidoreductase (EC 1.2.1.3), encoded by Nham_3110.
- 2 H(+) + NADH(2-) + 4-acetamidobutanoate <-> 4-acetamidobutanal + H2O + NAD(+) in the intracellular. N4-Acetylaminobutanal:NAD+ oxidoreductase (EC 1.2.1.3), encoded by Nham_3110 or MetaCyc_GHP7_953_MONOMER or MetaCyc_GHP7_3161_MONOMER.
- H(+) + NH4(+) + 4-acetamidobutanal + hydrogen peroxide <-> H(+) + N-acetylputrescinium + H2O + dioxygen in the intracellular. N-Acetylputrescine:oxygen oxidoreductase(deaminating)(flavin-containing) (EC 1.4.3.4), encoded by Nham_0613.
- 2 H(+) + NADH(2-) + N-(3-carboxylatopropanoyl)-L-glutamate(3-) <-> N-succinyl-L-glutamic 5-semialdehyde(2-) + H2O + NAD(+) in the intracellular. N-succinyl-L-glutamate 5-semialdehyde:NAD+ oxidoreductase (EC 1.2.1.71), encoded by MetaCyc_GHP7_953_MONOMER or MetaCyc_GHP7_3161_MONOMER.
- N(2)-succinyl-L-ornithinate(1-) + 2-oxoglutarate <-> N-succinyl-L-glutamic 5-semialdehyde(2-) + L-glutamate in the intracellular. N2-succinyl-L-ornithine:2-oxoglutarate 5-aminotransferase (EC 2.6.1.81), encoded by MetaCyc_GHP7_3162_MONOMER.
- H2O + L-glutamine zwitterion <-> NH4(+) + L-glutamate in the intracellular. L-Glutamine amidohydrolase (EC 1.4.1.13, 1.4.7.1, 3.5.1.2, 3.5.1.38, 4.3.3.6, 6.3.5.4, 6.3.5.5), encoded by Nham_2234 or MetaCyc_GHP7_428_MONOMER or MetaCyc_GHP7_2156_MONOMER or MetaCyc_GHP7_2200_MONOMER or MetaCyc_GHP7_1156_MONOMER or MetaCyc_GHP7_1157_MONOMER or MetaCyc_GHP7_2919_MONOMER or MetaCyc_GHP7_2926_MONOMER.
- succinate(2-) + L-glutamate <-> N-(3-carboxylatopropanoyl)-L-glutamate(3-) + H2O in the intracellular. N-succinyl-L-glutamate amidohydrolase (EC 3.5.1.96), no gene assigned.
- 2 H(+) + carbamoyl phosphate(2-) + ADP <-> CO(2) + NH4(+) + ATP in the intracellular. ATP:carbamate phosphotransferase (EC 2.7.2.2), no gene assigned.
- H(+) + L-ornithinium(1+) <-> putrescine + CO(2) in the intracellular. L-ornithine carboxy-lyase (putrescine-forming) (EC 4.1.1.17), encoded by Nham_3419 or MetaCyc_GHP7_3473_MONOMER.
- 3 H(+) + carbamoyl phosphate(2-) + 2 ADP + phosphate <-> CO(2) + NH4(+) + H2O + 2 ATP in the intracellular. Carbon-dioxide:ammonia ligase (ADP-forming,carbamate-phosphorylating) (EC 6.3.4.16), encoded by MetaCyc_GHP7_2156_MONOMER or MetaCyc_GHP7_2200_MONOMER.
- 3 H(+) + urea-1-carboxylate + H2O <-> 2 CO(2) + 2 NH4(+) in the intracellular. urea-1-carboxylate amidohydrolase (EC 3.5.1.54), encoded by MetaCyc_GHP7_2071_MONOMER.
- 2 H(+) + N(2)-(3-carboxylatopropionyl)-L-arginine(1-) + 2 H2O <-> N(2)-succinyl-L-ornithinate(1-) + CO(2) + 2 NH4(+) in the intracellular. N2-succinyl-L-arginine iminohydrolase (decarboxylating) (EC 2.6.1.69, 3.5.3.23), no gene assigned.
- H2O + 4-guanidiniumylbutanamide(1+) <-> 4-guanidinobutanoic acid zwitterion + NH4(+) in the intracellular. 4-Guanidinobutanamide amidohydrolase (EC 3.5.1.4), encoded by MetaCyc_GHP7_2735_MONOMER.
- L-ornithinium(1+) <-> L-proline + NH4(+) in the intracellular. L-ornithine ammonia-lyase (cyclizing; L-proline-forming) (EC 4.3.1.12), no gene assigned.
- H(+) + AH2 + (S)-1-pyrroline-5-carboxylate <-> L-proline + an oxidized electron acceptor in the intracellular. L-proline:(acceptor) oxidoreductase (EC 1.5.99.8), encoded by Nham_3398 or Nham_3106.
- H2O + N(2)-acetyl-L-ornithine zwitterion <-> L-ornithinium(1+) + acetate in the intracellular. N2-Acetyl-L-ornithine amidohydrolase (EC 3.5.1.14, 3.5.1.16), encoded by Nham_0483 or MetaCyc_GHP7_3756_MONOMER.
- H2O + creatine zwitterion <-> urea + sarcosine in the intracellular. Creatine amidinohydrolase (EC 3.5.3.3), no gene assigned.
- ATP + N-acetyl-L-glutamate(2-) <-> N-acetyl-L-gamma-glutamyl phosphate(3-) + ADP in the intracellular. ATP:N-acetyl-L-glutamate 5-phosphotransferase (EC 2.7.2.8), encoded by Nham_3700 or MetaCyc_GHP7_3759_MONOMER.
- creatinine + H2O <-> creatine zwitterion in the intracellular. Creatinine amidohydrolase (EC 3.5.2.10), encoded by Nham_0424 or MetaCyc_GHP7_430_MONOMER.